genome5 (anttonalberdi/metadeep): superpathway of adenosylcobalamin salvage from cobinamide I
Organism: an organism or community that the file does not name
3 reactions.
The model file names no subsystems; reactions are grouped by the subsystem or pathway that their identifiers have in BiGG, VMH, KEGG or MetaCyc, so a group may be only a fragment of its pathway.

reaction | equation | compartment | EC | gene rule | PMID
RXN-19342 | cob(II)inamide + a → [corrinoid adenosyltranferase]-cob(II)inamide | cytosol | - | - | -
RXN-19338 | a [reduced flavoprotein] + 2 [corrinoid adenosyltranferase]-cob(II)inamide → an [oxidized flavoprotein] + 2 H+ + 2 [corrinoid adenosyltranferase]-cob(I)inamide | cytosol | - | - | -
RXN-19343 | 2 ATP + 2 [corrinoid adenosyltranferase]-cob(I)inamide + 2 H+ → 2 adenosylcobinamide + 2 triphosphate + 2 a | cytosol | - | - | -